One subsystem of AGORA2 Staphylococcus aureus subsp aureus CIG1750, a genome-scale metabolic model of Staphylococcus aureus subsp aureus CIG1750, version 2.01: 4 reactions and 3 genes.

1. 5-aminosalicylic acid acetylation
   5-Aminosalicylic Acid (Mesalamine) [extracellular space] + Acetyl-CoA [cytosol] -> N-Acetyl-5-Aminosalicylic Acid [extracellular space] + CoA [cytosol]
   Genes: 931439.3.544_49.peg

2. Glycerone Phosphate Phosphohydrolase (Fostamatinib)
   O2 [extracellular space] + R788 (Fostamatinib) [extracellular space] -> CO2 [extracellular space] + H+ [cytosol] + phosphate [cytosol] + R406 [extracellular space]
   Genes: 931439.3.473.peg

3. Cytidine Deaminase (Gemcitabine)
   Gemcitabine + H2O + H+ -> 2,2-Difluorodeoxyuridine + Ammonium  (cytosol)
   Genes: 931439.3.2250.peg

4. 5-aminosalicylic acid acetylation
   Acetyl-CoA [cytosol] + Isoniazid [extracellular space] <-> N-Acetylisoniazid [extracellular space] + CoA [cytosol]
   Genes: 931439.3.544_49.peg

Subsystem: Drug metabolism